Path2Models BMID000000140206: Ascorbate and aldarate metabolism
Organism: Cytophaga hutchinsonii (strain ATCC 33406 / NCIMB 9469)
4 reactions and 7 genes.
The model assigns no subsystems; reactions are grouped by the KEGG pathway of their KEGG reaction, so a group may be only a fragment of its pathway. Arrows are two-way because the pipeline did not curate directions.

1. 2,5-dioxopentanoate:NADP+ 5-oxidoreductase, EC 1.2.1.-, 1.2.1.26, 1.2.1.3
   H2O + NADP(+) + 2,5-dioxopentanoate <-> 2 H(+) + 2-oxoglutarate + NADPH  (intracellular)
   Genes: CHU_0053
   KEGG R00264

2. L-Gulono-1,4-lactone lactonohydrolase, EC 3.1.1.17, 3.1.1.25
   H2O + L-gulono-1,4-lactone <-> H(+) + L-gulonate  (intracellular)
   Genes: CHU_3561 or MetaCyc_GJ83_3554_MONOMER
   KEGG R02933

3. UDP-glucose:NAD+ 6-oxidoreductase, EC 1.1.1.22
   H2O + UDP-D-glucose(2-) + 2 NAD(+) <-> 3 H(+) + 2 NADH(2-) + UDP-alpha-D-glucuronate(3-)  (intracellular)
   Genes: CHU_0901 or CHU_3394 or MetaCyc_GJ83_903_MONOMER or MetaCyc_GJ83_3390_MONOMER
   KEGG R00286

4. D-Glucuronolactone:NAD+ oxidoreductase, EC 1.2.1.3
   3 H(+) + NADH(2-) + D-glucarate <-> D-glucurono-6,3-lactone + 2 H2O + NAD(+)  (intracellular)
   Genes: CHU_0053
   KEGG R02957

Genes: CHU_0901, CHU_3394, MetaCyc_GJ83_903_MONOMER, MetaCyc_GJ83_3390_MONOMER, CHU_0053, CHU_3561, MetaCyc_GJ83_3554_MONOMER